One subsystem of Path2Models BMID000000141516, a genome-scale metabolic model of Kocuria rhizophila (strain ATCC 9341 / DSM 348 / NBRC 103217 / DC2201): 2 reactions and 7 genes.
The model assigns no subsystems; reactions are grouped by the KEGG pathway of their KEGG reaction, so a group may be only a fragment of its pathway. Arrows are two-way because the pipeline did not curate directions.

1. 4-Oxalocrotonate carboxy-lyase, EC 4.1.1.77
   H(+) + (3E)-2-oxohex-3-enedioate <=> CO(2) + 2-Hydroxy-2,4-pentadienoate  (intracellular)
   Genes: MetaCyc_GJ8F_2258_MONOMER

2. acetaldehyde:NAD+ oxidoreductase (CoA-acetylating), EC 1.2.1.10
   H(+) + NADH(2-) + acetyl-CoA(4-) <=> CoA + acetaldehyde + NAD(+)  (intracellular)
   Genes: MetaCyc_GJ8F_86_MONOMER or MetaCyc_GJ8F_98_MONOMER or MetaCyc_GJ8F_225_MONOMER or MetaCyc_GJ8F_2000_MONOMER or MetaCyc_GJ8F_2220_MONOMER or MetaCyc_GJ8F_2291_MONOMER

Subsystem: Dioxin degradation